Cardiolipin Biosynthesis CL(10:0/i-16:0/17:0/19:0) (SMP0181662, PW183354)

Organism: Homo sapiens
Category: Metabolic

Summary:
Cardiolipin (CL) is an important component of the inner mitochondrial membrane where it constitutes about 20% of the total lipid composition. It is essential for the optimal function of numerous enzymes that are involved in mitochondrial energy metabolism (Wikipedia). Cardiolipin biosynthesis occurs mainly in the mitochondria, but there also exists an alternative synthesis route for CDP-diacylglycerol that takes place in the endoplasmic reticulum. This second route may supplement this pathway. All membrane-localized enzymes are coloured dark green in the image. First, dihydroxyacetone phosphate (or glycerone phosphate) from glycolysis is used by the cytosolic enzyme glycerol-3-phosphate dehydrogenase [NAD(+)] to synthesize sn-glycerol 3-phosphate. Second, the mitochondrial outer membrane enzyme glycerol-3-phosphate acyltransferase esterifies an acyl-group to the sn-1 position of sn-glycerol 3-phosphate to form 1-acyl-sn-glycerol 3-phosphate (lysophosphatidic acid or LPA). Third, the enzyme 1-acyl-sn-glycerol-3-phosphate acyltransferase converts LPA into phosphatidic acid (PA or 1,2-diacyl-sn-glycerol 3-phosphate) by esterifying an acyl-group to the sn-2 position of the glycerol backbone. PA is then transferred to the inner mitochondrial membrane to continue cardiolipin synthesis. Fourth, magnesium-dependent phosphatidate cytidylyltransferase catalyzes the conversion of PA into CDP-diacylglycerol. Fifth, CDP-diacylglycerol--glycerol-3-phosphate 3-phosphatidyltransferase synthesizes phosphatidylglycerophosphate (PGP). Sixth, phosphatidylglycerophosphatase and protein-tyrosine phosphatase dephosphorylates PGP to form phosphatidylglycerol (PG). Last, cardiolipin synthase catalyzes the synthesis of cardiolipin by transferring a phosphatidyl group from a second CDP-diacylglycerol to PG. It requires a divalent metal cation cofactor.

References:
PMID 16678169, PMID 21173190, PMID 22409430, PMID 18238778, PMID 16460752, PMID 24549054, PMID 7772607, PMID 14702039, PMID 17974005